One subsystem of GCA_000742135.1 (dienerlab/2026_strain_course), a genome-scale metabolic model of an organism or community that the file does not name: 10 reactions and 11 genes.

1. Acetoin:NAD+ oxidoreductase, EC 1.1.1.303
   NAD + ACTN <=> H+ + NADH + DTYL  (cytosol)
   Genes: KN046818_1_1079 or KN046818_1_1705 or KN046818_1_3877 or KN046818_1_4822 or KN046818_1_721 or KN046818_1_722
   KEGG R02343; MetaNetX MNXR107452

2. (R)-Acetoin:NAD+ oxidoreductase, EC 1.1.1.303
   NADP + ACTN <=> H+ + NADPH + DTYL  (cytosol)
   Genes: KN046818_1_1079 or KN046818_1_1705 or KN046818_1_3877 or KN046818_1_4822 or KN046818_1_721 or KN046818_1_722
   MetaNetX MNXR115660

3. (R)-Acetoin:NAD+ oxidoreductase, EC 1.1.1.303
   NAD + (-)-acetoin <=> H+ + NADH + DTYL  (cytosol)
   Genes: KN046818_1_1079 or KN046818_1_1705 or KN046818_1_3877 or KN046818_1_4822 or KN046818_1_721 or KN046818_1_722

4. pyruvate:pyruvate acetaldehydetransferase (decarboxylating), EC 2.2.1.6
   H+ + 2 Pyruvate => CO2 + ALCTT  (cytosol)
   Genes: (KN046818_1_1381 or KN046818_1_4577 or KN046818_1_4752 or KN046818_1_539) and KN046818_1_540
   KEGG R00006; MetaNetX MNXR106335

5. 2-Acetolactate pyruvate-lyase (carboxylating), EC 2.2.1.6
   ALCTT + TPP <=> Pyruvate + 2-Hydroxyethyl-ThPP  (cytosol)
   Genes: (KN046818_1_1381 or KN046818_1_4577 or KN046818_1_4752 or KN046818_1_539) and KN046818_1_540
   KEGG R03050; MetaNetX MNXR107912

6. pyruvate:thiamin diphosphate acetaldehydetransferase (decarboxylating), EC 1.2.4.1
   H+ + Pyruvate + TPP => CO2 + 2-Hydroxyethyl-ThPP  (cytosol)
   Genes: (KN046818_1_1381 or KN046818_1_4577 or KN046818_1_4752 or KN046818_1_539) and (KN046818_1_540 or KN046818_1_722) and KN046818_1_721
   KEGG R00014; MetaNetX MNXR102428

7. (S)-2-Aceto-2-hydroxybutanoate pyruvate-lyase (carboxylating), EC 2.2.1.6
   2-Hydroxyethyl-ThPP + 2-Oxobutyrate <=> TPP + 2-Aceto-2-hydroxybutanoate  (cytosol)
   Genes: (KN046818_1_1381 or KN046818_1_4577 or KN046818_1_4752 or KN046818_1_539) and KN046818_1_540

8. (S)-2-Acetolactate pyruvate-lyase (carboxylating), EC 2.2.1.6
   TPP + (2S)-2-hydroxy-2-methyl-3-oxobutanoate <=> Pyruvate + 2-Hydroxyethyl-ThPP  (cytosol)
   Genes: (KN046818_1_1381 or KN046818_1_4577 or KN046818_1_4752 or KN046818_1_539) and KN046818_1_540

9. pyruvate:2-oxobutanoate acetaldehydetransferase (decarboxylating), EC 2.2.1.6
   H+ + Pyruvate + 2-Oxobutyrate => CO2 + 2-Aceto-2-hydroxybutanoate  (cytosol)
   Genes: (KN046818_1_1381 or KN046818_1_4577 or KN046818_1_4752 or KN046818_1_539) and KN046818_1_540

10. pyruvate:pyruvate acetaldehydetransferase (decarboxylating), EC 2.2.1.6
   H+ + 2 Pyruvate => CO2 + (2S)-2-hydroxy-2-methyl-3-oxobutanoate  (cytosol)
   Genes: (KN046818_1_1381 or KN046818_1_4577 or KN046818_1_4752 or KN046818_1_539) and KN046818_1_540

Subsystem: pyruvate fermentation to (R)-acetoin I